A KEGG organism pathway
Organism: Nonlabens ponticola (Prokaryotes > Bacteria > Bacteroidota > Nonlabens)
Projected from a reference pathway through KEGG orthologs, so not all of it need apply to this organism.
Only part of this genome's gene assignments is listed here.

## Reaction sequence 1 (genes listed for only part of it)
1. L-Tryptophan => L-Formylkynurenine. L-Tryptophan + Oxygen <=> L-Formylkynurenine (R00678, EC 1.13.11.11). Catalysed by tryptophan 2,3-dioxygenase: EJ995_03810.
2. L-Formylkynurenine => L-Kynurenine. L-Formylkynurenine + H2O <=> Formate + L-Kynurenine (R01959, EC 3.5.1.9). Catalysed by arylformamidase: EJ995_04155; arylformamidase: EJ995_00970.
3. L-Kynurenine => 3-Hydroxy-L-kynurenine. L-Kynurenine + Oxygen + NADPH + H+ <=> 3-Hydroxy-L-kynurenine + NADP+ + H2O (R01960, EC 1.14.13.9). Catalysed by kynurenine 3-monooxygenase: EJ995_00365.
4. 3-Hydroxy-L-kynurenine => 3-Hydroxyanthranilate. 3-Hydroxy-L-kynurenine + H2O <=> 3-Hydroxyanthranilate + L-Alanine (R02668, EC 3.7.1.3). Catalysed by kynureninase: kynU (EJ995_00360).
5. 3-Hydroxyanthranilate => 2-Amino-3-carboxymuconate semialdehyde. 3-Hydroxyanthranilate + Oxygen <=> 2-Amino-3-carboxymuconate semialdehyde (R02665, EC 1.13.11.6). Catalysed by 3-hydroxyanthranilate 3,4-dioxygenase: EJ995_02935.
6. 2-Amino-3-carboxymuconate semialdehyde => Quinolinate. Quinolinate + H2O <=> 2-Amino-3-carboxymuconate semialdehyde (R04293). Non-enzymatic.
7. Quinolinate => Nicotinate D-ribonucleotide. Nicotinate D-ribonucleotide + Diphosphate + CO2 <=> Quinolinate + 5-Phospho-alpha-D-ribose 1-diphosphate (R03348, EC 2.4.2.19). Catalysed by nicotinate-nucleotide pyrophosphorylase (carboxylating): nadC (EJ995_09510).
8. Nicotinate D-ribonucleotide => Deamino-NAD+. Reaction R03005.
9. Deamino-NAD+ => NAD+. ATP + Deamino-NAD+ + Ammonia <=> AMP + Diphosphate + NAD+ (R00189, EC 6.3.1.5). Catalysed by NAD+ synthase: nadE (EJ995_12950).

## Reaction sequence 2 (genes listed for only part of it)
1. L-Glutamate => L-Glutamyl-tRNA(Glu). Reaction R05578.
2. L-Glutamyl-tRNA(Glu) => (S)-4-Amino-5-oxopentanoate. L-Glutamyl-tRNA(Glu) + NADPH + H+ <=> (S)-4-Amino-5-oxopentanoate + tRNA(Glu) + NADP+ (R04109, EC 1.2.1.70). Catalysed by glutamyl-tRNA reductase: hemA (EJ995_01995).
3. (S)-4-Amino-5-oxopentanoate => 5-Aminolevulinate. 5-Aminolevulinate <=> (S)-4-Amino-5-oxopentanoate (R02272, EC 5.4.3.8). Catalysed by glutamate-1-semialdehyde 2,1-aminomutase: hemL (EJ995_06110).
4. 5-Aminolevulinate => Porphobilinogen. 2 5-Aminolevulinate <=> Porphobilinogen + 2 H2O (R00036, EC 4.2.1.24). Catalysed by porphobilinogen synthase: hemB (EJ995_02080).
5. Porphobilinogen => Hydroxymethylbilane. Reaction R00084.
6. Hydroxymethylbilane => Uroporphyrinogen III. Reaction R03165.
7. Uroporphyrinogen III => Coproporphyrinogen III. Uroporphyrinogen III <=> Coproporphyrinogen III + 4 CO2 (R03197, EC 4.1.1.37). Catalysed by uroporphyrinogen decarboxylase: hemE (EJ995_03545).
8. Coproporphyrinogen III => Protoporphyrinogen IX. Reaction R03220 or R06895.
9. Protoporphyrinogen IX => Protoporphyrin. Protoporphyrinogen IX + 3 Oxygen <=> Protoporphyrin + 3 Hydrogen peroxide (R03222, EC 1.3.3.4). Catalysed by protoporphyrinogen/coproporphyrinogen III oxidase: hemG (EJ995_06230).
10. Protoporphyrin => Heme. Reaction R00310.

## Reaction sequence 3
1. Pimeloyl-[acyl-carrier protein] => 8-Amino-7-oxononanoate. Pimeloyl-[acyl-carrier protein] + L-Alanine <=> 8-Amino-7-oxononanoate + Acyl-carrier protein + CO2 (R10124, EC 2.3.1.47). Catalysed by 8-amino-7-oxononanoate synthase: EJ995_03045.
2. New starting compound: Pimeloyl-CoA => 8-Amino-7-oxononanoate. Pimeloyl-CoA + L-Alanine <=> 8-Amino-7-oxononanoate + CoA + CO2 (R03210, EC 2.3.1.47). Catalysed by 8-amino-7-oxononanoate synthase: EJ995_03045.
3. 8-Amino-7-oxononanoate => 7,8-Diaminononanoate. S-Adenosyl-L-methionine + 8-Amino-7-oxononanoate <=> S-Adenosyl-4-methylthio-2-oxobutanoate + 7,8-Diaminononanoate (R03231, EC 2.6.1.62). Catalysed by adenosylmethionine---8-amino-7-oxononanoate aminotransferase: bioA (EJ995_03060).
4. 7,8-Diaminononanoate => Dethiobiotin. ATP + 7,8-Diaminononanoate + CO2 <=> ADP + Orthophosphate + Dethiobiotin (R03182, EC 6.3.3.3). Catalysed by dethiobiotin synthetase: bioD (EJ995_03055).
5. Dethiobiotin => Biotin. Dethiobiotin + Sulfur donor + 2 S-Adenosyl-L-methionine + 2 e- + 2 H+ <=> Biotin + 2 L-Methionine + 2 5'-Deoxyadenosine (R01078, EC 2.8.1.6). Catalysed by biotin synthase: bioB (EJ995_03070).

## Reaction sequence 4
1. Octanoyl-[acp] => [Lipoyl-carrier protein E2]-N6-octanoyl-L-lysine. Octanoyl-[acp] + Lipoyl-carrier protein E2 <=> [Lipoyl-carrier protein E2]-N6-octanoyl-L-lysine + Acyl-carrier protein (R12427, EC 2.3.1.181). Catalysed by lipoyl(octanoyl) transferase: lipB (EJ995_06135).
2. [Lipoyl-carrier protein E2]-N6-octanoyl-L-lysine => Enzyme N6-(dihydrolipoyl)lysine. [Lipoyl-carrier protein E2]-N6-octanoyl-L-lysine + [Fe-S] cluster scaffold protein carrying a [4Fe-4S]2+ cluster + 2 S-Adenosyl-L-methionine + 2 Reduced [2Fe-2S] ferredoxin + 8 H+ <=> Enzyme N6-(dihydrolipoyl)lysine + [Fe-S] cluster scaffold protein + 2 Hydrogen sulfide + 4 Fe2+ + 2 L-Methionine + 2 5'-Deoxyadenosine + 2 Oxidized [2Fe-2S] ferredoxin (R12423, EC 2.8.1.8). Catalysed by lipoyl synthase: lipA (EJ995_12675).
3. From the substrate of step 1: Octanoyl-[acp] => [Glycine cleavage system H]-N6-octanoyl-L-lysine. Octanoyl-[acp] + Glycine cleavage system H <=> [Glycine cleavage system H]-N6-octanoyl-L-lysine + Acyl-carrier protein (R12428, EC 2.3.1.181). Catalysed by lipoyl(octanoyl) transferase: lipB.
4. [Glycine cleavage system H]-N6-octanoyl-L-lysine => Dihydrolipoylprotein. [Glycine cleavage system H]-N6-octanoyl-L-lysine + [Fe-S] cluster scaffold protein carrying a [4Fe-4S]2+ cluster + 2 S-Adenosyl-L-methionine + 2 Reduced [2Fe-2S] ferredoxin + 8 H+ <=> Dihydrolipoylprotein + [Fe-S] cluster scaffold protein + 2 Hydrogen sulfide + 4 Fe2+ + 2 L-Methionine + 2 5'-Deoxyadenosine + 2 Oxidized [2Fe-2S] ferredoxin (R12424, EC 2.8.1.8). Catalysed by lipoyl synthase: lipA.

## Reaction sequence 5 (genes listed for only part of it)
1. Chorismate <=> Isochorismate. Reaction R01717.
2. Isochorismate => 2-Succinyl-5-enolpyruvyl-6-hydroxy-3-cyclohexene-1-carboxylate. Isochorismate + 2-Oxoglutarate <=> 2-Succinyl-5-enolpyruvyl-6-hydroxy-3-cyclohexene-1-carboxylate + CO2 (R08165, EC 2.2.1.9). Catalysed by 2-succinyl-5-enolpyruvyl-6-hydroxy-3-cyclohexene-1-carboxylate synthase: menD (EJ995_10535).
3. 2-Succinyl-5-enolpyruvyl-6-hydroxy-3-cyclohexene-1-carboxylate => (1R,6R)-6-Hydroxy-2-succinylcyclohexa-2,4-diene-1-carboxylate. Reaction R08166.
4. (1R,6R)-6-Hydroxy-2-succinylcyclohexa-2,4-diene-1-carboxylate => 2-Succinylbenzoate. Reaction R04031.
5. 2-Succinylbenzoate => 2-Succinylbenzoyl-CoA. ATP + 2-Succinylbenzoate + CoA <=> AMP + Diphosphate + 2-Succinylbenzoyl-CoA (R04030, EC 6.2.1.26). Catalysed by o-succinylbenzoate---CoA ligase: EJ995_07055.
6. 2-Succinylbenzoyl-CoA => 1,4-Dihydroxy-2-naphthoyl-CoA. 2-Succinylbenzoyl-CoA <=> 1,4-Dihydroxy-2-naphthoyl-CoA + H2O (R07263, EC 4.1.3.36). Catalysed by naphthoate synthase: EJ995_10495.
7. 1,4-Dihydroxy-2-naphthoyl-CoA => 1,4-Dihydroxy-2-naphthoate. 1,4-Dihydroxy-2-naphthoyl-CoA + H2O <=> 1,4-Dihydroxy-2-naphthoate + CoA (R07262, EC 3.1.2.28). Catalysed by 1,4-dihydroxy-2-naphthoyl-CoA hydrolase: EJ995_10545.
8. 1,4-Dihydroxy-2-naphthoate + all-trans-Polyprenyl diphosphate => Demethylmenaquinol. all-trans-Polyprenyl diphosphate + 1,4-Dihydroxy-2-naphthoate <=> Demethylmenaquinol + Diphosphate + CO2 (R10757, EC 2.5.1.74). Catalysed by 1,4-dihydroxy-2-naphthoate polyprenyltransferase: menA (EJ995_10600).
9. Demethylmenaquinol => Menaquinol. Demethylmenaquinol + S-Adenosyl-L-methionine <=> Menaquinol + S-Adenosyl-L-homocysteine (R09736, EC 2.1.1.163). Catalysed by demethylmenaquinone methyltransferase / 2-methoxy-6-polyprenyl-1,4-benzoquinol methylase: ubiE (EJ995_00545).

## Further reactions
- Malonyl-[acp] methyl ester => 3-Ketoglutaryl-[acp] methyl ester. Malonyl-[acp] methyl ester + Malonyl-[acyl-carrier protein] <=> 3-Ketoglutaryl-[acp] methyl ester + CO2 + Acyl-carrier protein (R10115, EC 2.3.1.179). Catalysed by 3-oxoacyl-[acyl-carrier-protein] synthase II: fabF (EJ995_03650).
- 3-Ketoglutaryl-[acp] methyl ester => 3-Hydroxyglutaryl-[acp] methyl ester. 3-Ketoglutaryl-[acp] methyl ester + NADPH + H+ <=> 3-Hydroxyglutaryl-[acp] methyl ester + NADP+ (R10116, EC 1.1.1.100). Catalysed by 3-oxoacyl-[acyl-carrier protein] reductase: EJ995_08345.
- Glutaryl-[acp] methyl ester => 3-Ketopimeloyl-[acp] methyl ester. Glutaryl-[acp] methyl ester + Malonyl-[acyl-carrier protein] <=> 3-Ketopimeloyl-[acp] methyl ester + CO2 + Acyl-carrier protein (R10119, EC 2.3.1.179). Catalysed by 3-oxoacyl-[acyl-carrier-protein] synthase II: fabF.
- 3-Ketopimeloyl-[acp] methyl ester => 3-Hydroxypimeloyl-[acp] methyl ester. 3-Ketopimeloyl-[acp] methyl ester + NADPH + H+ <=> 3-Hydroxypimeloyl-[acp] methyl ester + NADP+ (R10120, EC 1.1.1.100). Catalysed by 3-oxoacyl-[acyl-carrier protein] reductase: EJ995_08345.
- GTP => 2,5-Diamino-6-(5-phospho-D-ribosylamino)pyrimidin-4(3H)-one. GTP + 4 H2O <=> Formate + 2,5-Diamino-6-(5-phospho-D-ribosylamino)pyrimidin-4(3H)-one + 2 Orthophosphate (R00425, EC 3.5.4.25). Catalysed by 3,4-dihydroxy 2-butanone 4-phosphate synthase / GTP cyclohydrolase II: ribB (EJ995_10640).
- 2,5-Diamino-6-(5-phospho-D-ribosylamino)pyrimidin-4(3H)-one => 5-Amino-6-(5'-phosphoribosylamino)uracil. 2,5-Diamino-6-(5-phospho-D-ribosylamino)pyrimidin-4(3H)-one + H2O <=> 5-Amino-6-(5'-phosphoribosylamino)uracil + Ammonia (R03459, EC 3.5.4.26). Catalysed by diaminohydroxyphosphoribosylaminopyrimidine deaminase / 5-amino-6-(5-phosphoribosylamino)uracil reductase: ribD (EJ995_07090).
- 5-Amino-6-(5'-phosphoribosylamino)uracil => 5-Amino-6-(5'-phospho-D-ribitylamino)uracil. 5-Amino-6-(5'-phospho-D-ribitylamino)uracil + NADP+ <=> 5-Amino-6-(5'-phosphoribosylamino)uracil + NADPH + H+ (R03458, EC 1.1.1.193). Catalysed by diaminohydroxyphosphoribosylaminopyrimidine deaminase / 5-amino-6-(5-phosphoribosylamino)uracil reductase: ribD.
- D-Ribulose 5-phosphate => L-3,4-Dihydroxybutan-2-one 4-phosphate. D-Ribulose 5-phosphate <=> L-3,4-Dihydroxybutan-2-one 4-phosphate + Formate (R07281, EC 4.1.99.12). Catalysed by 3,4-dihydroxy 2-butanone 4-phosphate synthase / GTP cyclohydrolase II: ribB.
- Riboflavin => FMN. ATP + Riboflavin <=> ADP + FMN (R00549, EC 2.7.1.26). Catalysed by riboflavin kinase / FMN adenylyltransferase: EJ995_04360.
- FMN => FAD. ATP + FMN <=> Diphosphate + FAD (R00161, EC 2.7.7.2). Catalysed by riboflavin kinase / FMN adenylyltransferase: EJ995_04360.
- Thiamin monophosphate => Thiamin diphosphate. ATP + Thiamin monophosphate <=> ADP + Thiamin diphosphate (R00617, EC 2.7.4.16). Catalysed by thiamine-monophosphate kinase: thiL (EJ995_01885).
- 2-Methoxy-6-all-trans-polyprenyl-1,4-benzoquinol => 5-Methoxy-2-methyl-3-(all-trans-polyprenyl)benzene-1,4-diol. S-Adenosyl-L-methionine + 2-Methoxy-6-all-trans-polyprenyl-1,4-benzoquinol <=> S-Adenosyl-L-homocysteine + 5-Methoxy-2-methyl-3-(all-trans-polyprenyl)benzene-1,4-diol (R09737, EC 2.1.1.201). Catalysed by demethylmenaquinone methyltransferase / 2-methoxy-6-polyprenyl-1,4-benzoquinol methylase: ubiE.
- Coproporphyrinogen III => Coproporphyrin III. Coproporphyrinogen III + 3 Oxygen <=> Coproporphyrin III + 3 Hydrogen peroxide (R04178, EC 1.3.3.15). Catalysed by protoporphyrinogen/coproporphyrinogen III oxidase: hemG.
- D-Fructose 6-phosphate => D-Mannose 6-phosphate. D-Mannose 6-phosphate <=> D-Fructose 6-phosphate (R00772, EC 5.3.1.8). Catalysed by mannose-6-phosphate isomerase: EJ995_05270.
- 7,8-Dihydroneopterin => 6-(Hydroxymethyl)-7,8-dihydropterin. 7,8-Dihydroneopterin <=> Glycolaldehyde + 6-(Hydroxymethyl)-7,8-dihydropterin (R03504, EC 4.1.2.25). Catalysed by 7,8-dihydroneopterin aldolase/epimerase/oxygenase: folB (EJ995_02455).
- 6-(Hydroxymethyl)-7,8-dihydropterin => Dihydropteroate. 6-(Hydroxymethyl)-7,8-dihydropterin + 4-Aminobenzoate <=> Dihydropteroate + H2O (R03066, EC 2.5.1.15). Catalysed by dihydropteroate synthase: folP (EJ995_05595).
- 6-Hydroxymethyl-7,8-dihydropterin diphosphate => Dihydropteroate. 6-Hydroxymethyl-7,8-dihydropterin diphosphate + 4-Aminobenzoate <=> Diphosphate + Dihydropteroate (R03067, EC 2.5.1.15). Catalysed by dihydropteroate synthase: folP.
- Dihydropteroate => Dihydrofolate. ATP + Dihydropteroate + L-Glutamate <=> ADP + Orthophosphate + Dihydrofolate (R02237, EC 6.3.2.12, 6.3.2.17). Catalysed by dihydrofolate synthase / folylpolyglutamate synthase: EJ995_00310.
- UDP-glucose => UDP-glucuronate. UDP-glucose + H2O + 2 NAD+ <=> UDP-glucuronate + 2 NADH + 2 H+ (R00286, EC 1.1.1.22). Catalysed by UDPglucose 6-dehydrogenase: EJ995_10840.
- D-Glucuronate => L-Gulonate. L-Gulonate + NADP+ <=> D-Glucuronate + NADPH + H+ (R01481, EC 1.1.1.2). Catalysed by alcohol dehydrogenase (NADP+): EJ995_05885.
- 2-Oxo-3-hydroxy-4-phosphobutanoate <=> O-Phospho-4-hydroxy-L-threonine. O-Phospho-4-hydroxy-L-threonine + 2-Oxoglutarate <=> 2-Oxo-3-hydroxy-4-phosphobutanoate + L-Glutamate (R05085, EC 2.6.1.52). Catalysed by phosphoserine aminotransferase: serC (EJ995_09590).
- 3-Methyl-2-oxobutanoic acid => 2-Dehydropantoate. 5,10-Methylenetetrahydrofolate + 3-Methyl-2-oxobutanoic acid + H2O <=> Tetrahydrofolate + 2-Dehydropantoate (R01226, EC 2.1.2.11). Catalysed by 3-methyl-2-oxobutanoate hydroxymethyltransferase: panB (EJ995_09900).
- N-Carbamoyl-L-aspartate => (S)-Dihydroorotate. (S)-Dihydroorotate + H2O <=> N-Carbamoyl-L-aspartate (R01993, EC 3.5.2.3). Catalysed by dihydroorotase: EJ995_09690.
- Orotidine 5'-phosphate => UMP. Orotidine 5'-phosphate <=> UMP + CO2 (R00965, EC 4.1.1.23). Catalysed by orotidine-5'-phosphate decarboxylase: pyrF (EJ995_06780).
- L-Valine <=> 3-Methyl-2-oxobutanoic acid. L-Valine + 2-Oxoglutarate <=> 3-Methyl-2-oxobutanoic acid + L-Glutamate (R01214, EC 2.6.1.42). Catalysed by branched-chain amino acid aminotransferase: EJ995_09870.
- 3-Aminopropanal => beta-Alanine. 3-Aminopropanal + NAD+ + H2O <=> beta-Alanine + NADH + H+ (R00904, EC 1.2.1.3). Catalysed by aldehyde dehydrogenase (NAD+): EJ995_08290.
- 8-Amino-7-(carboxyamino)nonanoate => Dethiobiotin. 8-Amino-7-(carboxyamino)nonanoate + ATP <=> Dethiobiotin + ADP + Orthophosphate (R12934, EC 6.3.3.3). Catalysed by dethiobiotin synthetase: bioD.
- AMP => ADP. ATP + AMP <=> 2 ADP (R00127, EC 2.7.4.3). Catalysed by adenylate kinase: EJ995_05070.
- Tetrahydrofolate => 5,10-Methylenetetrahydrofolate. 5,10-Methylenetetrahydrofolate + Glycine + H2O <=> Tetrahydrofolate + L-Serine (R00945, EC 2.1.2.1). Catalysed by glycine hydroxymethyltransferase: EJ995_11015.
- Heme => Heme O. Heme + H2O + trans,trans-Farnesyl diphosphate <=> Heme O + Diphosphate (R07411, EC 2.5.1.141). Catalysed by heme o synthase: cyoE (EJ995_03270).
- GTP => 7,8-Dihydroneopterin 3'-triphosphate. GTP + H2O <=> 7,8-Dihydroneopterin 3'-triphosphate + Formate (R00424, EC 3.5.4.16). Catalysed by GTP cyclohydrolase IA: folE (EJ995_05500), folE (EJ995_09645).
- Tetrahydrofolate <=> THF-L-glutamate. ATP + Tetrahydrofolate + L-Glutamate <=> ADP + Orthophosphate + THF-L-glutamate (R00942, EC 6.3.2.17). Catalysed by dihydrofolate synthase / folylpolyglutamate synthase: EJ995_00310.
- Enzyme N6-(dihydrolipoyl)lysine <=> Enzyme N6-(lipoyl)lysine. Enzyme N6-(dihydrolipoyl)lysine + NAD+ <=> Enzyme N6-(lipoyl)lysine + NADH + H+ (R07618, EC 1.8.1.4). Catalysed by dihydrolipoyl dehydrogenase: lpdA (EJ995_05925), lpdA (EJ995_10870).
- 3-(4-Hydroxyphenyl)pyruvate => Homogentisate. 3-(4-Hydroxyphenyl)pyruvate + Oxygen <=> Homogentisate + CO2 (R02521, EC 1.13.11.27). Catalysed by 4-hydroxyphenylpyruvate dioxygenase: hppD (EJ995_03820).
- THF-polyglutamate <=> THF-polyglutamate. ATP + THF-polyglutamate(n) + L-Glutamate <=> ADP + Orthophosphate + THF-polyglutamate(n+1) (R04241, EC 6.3.2.17). Catalysed by dihydrofolate synthase / folylpolyglutamate synthase: EJ995_00310.

Name of this pathway: Biosynthesis of cofactors - Nonlabens ponticola
KEGG pathway noj01240
Class: Pathway map

## Modules complete in this genome
- Adenine ribonucleotide biosynthesis, IMP => ADP,ATP (M00049)
- Heme biosynthesis, plants and bacteria, glutamate => heme (M00121)
- Biotin biosynthesis, pimeloyl-ACP/CoA => biotin (M00123)
- Lipoic acid biosynthesis, plants and bacteria, octanoyl-ACP => dihydrolipoyl-E2/H (M00881)
- NAD biosynthesis, tryptophan => quinolinate => NAD (M00912)
